Lactobacillus pentosus strain RI-031 (Tjmoutinho/Lactobacillus): Nicotinate and nicotinamide metabolism
Organism: Lactiplantibacillus pentosus
8 reactions and 9 genes.
The model file names no subsystems; reactions are grouped by the subsystem or pathway that their identifiers have in BiGG, VMH, KEGG or MetaCyc, so a group may be only a fragment of its pathway.

- H2O + Nicotinamide → NH3 + Niacin in the cytosol. Nicotinamide amidohydrolase (EC 3.5.1.19, 3.5.1.4), encoded by 1589_._20_._peg_._3341.
- PPi + Nicotinate ribonucleotide ⇌ PRPP + Niacin in the cytosol. Nicotinate D-ribonucleotide:diphosphate phosphoribosyltransferase (EC 2.4.2.11), encoded by 1589_._20_._peg_._2100 or 1589_._20_._peg_._2352.
- H+ + PRPP + Quinolinate → CO2 + PPi + Nicotinate ribonucleotide in the cytosol. Nicotinate-nucleotide:pyrophosphate phosphoribosyltransferase (carboxylating) (EC 2.4.2.19), encoded by 1589_._20_._peg_._453.
- ATP + Nicotinate ribonucleotide ⇌ PPi + Deamido-NAD in the cytosol. ATP:nicotinamide-nucleotide adenylyltransferase (EC 2.7.7.1, 2.7.7.18), encoded by 1589_._20_._peg_._2023 or 1589_._20_._peg_._2023.
- ATP + NH3 + Deamido-NAD → NAD + PPi + AMP + 2 H+ in the cytosol. deamido-NAD+:ammonia ligase (AMP-forming) (EC 6.3.1.5, 6.3.5.1), encoded by 1589_._20_._peg_._2101.
- ATP + N-Ribosylnicotinamide ⇌ ADP + H+ + Nicotinamide ribonucleotide in the cytosol. ATP:N-ribosylnicotinamide 5'-phosphotransferase (EC 2.7.1.22), encoded by 1589_._20_._peg_._1208 or 1589_._20_._peg_._723.
- ATP + Nicotinamide ribonucleotide ⇌ NAD + PPi in the cytosol. ATP:nicotinamide-nucleotide adenylyltransferase (EC 2.7.7.1, 2.7.7.18), encoded by 1589_._20_._peg_._2023.
- ATP + NAD ⇌ NADP + ADP + H+ in the cytosol. ATP:NAD+ 2'-phosphotransferase (EC 2.7.1.23), encoded by 1589_._20_._peg_._2858.

Genes: 1589_._20_._peg_._453, 1589_._20_._peg_._3341, 1589_._20_._peg_._2023, 1589_._20_._peg_._2100, 1589_._20_._peg_._2352, 1589_._20_._peg_._1208, 1589_._20_._peg_._723, 1589_._20_._peg_._2858, 1589_._20_._peg_._2101